# Nucleotide excision repair - Streptomyces sp. CCM_MD2014
KEGG pathway strd03420
Organism: Streptomyces sp. CCM_MD2014 (Prokaryotes > Bacteria > Actinomycetota > Streptomyces)
Derived from the reference map by orthology, which does not show that the pathway is active here.
Class: Genetic Information Processing > Replication and repair

[Genes]
NI25_23245: transcription-repair coupling factor [K03723; EC 5.6.2.4]
NI25_29380: excinuclease ABC subunit A [K03701]
NI25_03180: ABC transporter [K03701]
NI25_29335: excinuclease ABC subunit B [K03702]
NI25_29405: excinuclease ABC subunit C [K03703]
NI25_13235: ATP-dependent DNA helicase [K03657; EC 5.6.2.4]
NI25_13255: ATP-dependent DNA helicase [K03657; EC 5.6.2.4]
NI25_14940: ATP-dependent DNA helicase PcrA [K03657; EC 5.6.2.4]
NI25_27875: hypothetical protein [K03657; EC 5.6.2.4]
NI25_29155: DNA polymerase I [K02335; EC 2.7.7.7]
NI25_35820: DNA ligase [K01972; EC 6.5.1.2]
NI25_11750: NAD-dependent DNA ligase LigA [K01972; EC 6.5.1.2]
NI25_21915: helicase [K10843; EC 5.6.2.4]
